Glyoxylate and dicarboxylate metabolism - Caloramator sp. Dgby_cultured_2
KEGG pathway cald00630
Organism: Caloramator sp. Dgby_cultured_2 (Prokaryotes > Bacteria > Clostridia > Caloramator)
Derived from the reference map by orthology, which does not show that the pathway is active here.
Class: Metabolism > Carbohydrate metabolism

Reactions
- Glycine => L-Serine. 5,10-Methylenetetrahydrofolate + Glycine + H2O <=> Tetrahydrofolate + L-Serine (R00945, EC 2.1.2.1). Catalysed by glycine hydroxymethyltransferase: PWK10_08790.
- Hydroxypyruvate => D-Glycerate. D-Glycerate + NAD+ <=> Hydroxypyruvate + NADH + H+ (R01388, EC 1.1.1.26). Catalysed by glyoxylate reductase: PWK10_17085.
- Glycine => Ammonia. Glycine + Tetrahydrofolate + NAD+ <=> 5,10-Methylenetetrahydrofolate + Ammonia + CO2 + NADH + H+ (R01221, EC 1.4.1.27). Catalysed by dihydrolipoyl dehydrogenase: PWK10_01590, lpdA (PWK10_09270); glycine cleavage system H protein: gcvH (PWK10_01605).
- L-Glutamate => L-threo-3-Methylaspartate. L-threo-3-Methylaspartate <=> L-Glutamate (R00262, EC 5.4.99.1). Catalysed by methylaspartate mutase sigma subunit: glmS (PWK10_11630).
- Glycolate <=> Glyoxylate. Glycolate + NAD+ <=> Glyoxylate + NADH + H+ (R00717, EC 1.1.1.26). Catalysed by glyoxylate reductase: PWK10_17085.
